Organism: Homo sapiens
Category: Metabolite Pathway / Metabolic

Description:
A triglyceride (TG, triacylglycerol, TAG, or triacylglyceride) is an ester derived from glycerol and three fatty acids. Triglycerides are the main constituents of body fat in humans and other animals, as well as vegetable fat. They are also present in the blood to enable the bidirectional transference of adipose fat and blood glucose from the liver, and are a major component of human skin oils. (Wikipedia) De novo biosynthesis of triglycerides is also known as the phosphatidic acid pathway, and it is mainly associated with the liver and adipose tissue. All membrane-localized enzymes are coloured dark green in the image. First, dihydroxyacetone phosphate (or glycerone phosphate) from glycolysis is used by the cytosolic enzyme glycerol-3-phosphate dehydrogenase [NAD(+)] to synthesize sn-glycerol 3-phosphate. Second, the mitochondrial outer membrane enzyme glycerol-3-phosphate acyltransferase esterifies an acyl-group to the sn-1 position of sn-glycerol 3-phosphate to form 1-acyl-sn-glycerol 3-phosphate (lysophosphatidic acid or LPA). The next three steps are localized to the endoplasmic reticulum membrane. The enzyme 1-acyl-sn-glycerol-3-phosphate acyltransferase converts LPA into phosphatidic acid (1,2-diacyl-sn-glycerol 3-phosphate) by esterifying an acyl-group to the sn-2 position of the glycerol backbone. Next, magnesium-dependent phosphatidate phosphatase catalyzes the conversion of phosphatidic acid into diacylglycerol. Last, the enzyme diacylglycerol O-acyltransferase synthesizes triacylglycerol from diacylglycerol and a fatty acyl-CoA.

Reactions and transport:
1. NADH + Dihydroxyacetone phosphate + Hydrogen Ion => NAD + Glycerol 3-phosphate; catalyst: Glycerol-3-phosphate dehydrogenase [NAD(+)], cytoplasmic (GPD1)
2. Isotetracosanoyl-CoA + Glycerol 3-phosphate => Coenzyme A + LPA(i-24:0/0:0); catalyst: Glycerol-3-phosphate acyltransferase 1, mitochondrial (GPAM)
3. LPA(i-24:0/0:0) + Octanoyl-CoA => Coenzyme A + PA(i-24:0/8:0); catalyst: 1-acyl-sn-glycerol-3-phosphate acyltransferase alpha (AGPAT1)
4. Water + PA(i-24:0/8:0) => DG(i-24:0/8:0/0:0) + Phosphate; catalyst: Phosphatidate phosphatase LPIN1 (LPIN1)
5. DG(i-24:0/8:0/0:0) + Isoeicosanoyl-CoA => Coenzyme A + TG(i-24:0/8:0/i-20:0); catalyst: Diacylglycerol O-acyltransferase 1 (DGAT1)

Linked pathways:
Glycolysis via Dihydroxyacetone phosphate

Proteins:
Glycerol-3-phosphate acyltransferase 1, mitochondrial (GPAM, Q9HCL2); Glycerol-3-phosphate dehydrogenase [NAD(+)], cytoplasmic (GPD1, P21695); 1-acyl-sn-glycerol-3-phosphate acyltransferase alpha (AGPAT1, Q99943); Diacylglycerol O-acyltransferase 1 (DGAT1, O75907); Phosphatidate phosphatase LPIN1 (LPIN1, Q14693)

Metabolites:
Coenzyme A; DG(i-24:0/8:0/0:0); Dihydroxyacetone phosphate; Glycerol 3-phosphate; Hydrogen Ion; Isoeicosanoyl-CoA; Isotetracosanoyl-CoA; LPA(i-24:0/0:0); NAD; NADH; Octanoyl-CoA; PA(i-24:0/8:0); Phosphate; TG(i-24:0/8:0/i-20:0); Water

References:
PMID 18238778, PMID 21873652, PMID 16214399, PMID 8944226, PMID 24549054, PMID 7772607, PMID 14702039, PMID 17974005

Pathway: De Novo Triacylglycerol Biosynthesis TG(i-24:0/8:0/i-20:0) (SMP0042824, PW043728)